AGORA2 Staphylococcus epidermidis VCU117: Thiamine metabolism
Organism: Staphylococcus epidermidis VCU117
13 reactions and 25 genes.

reaction | equation | compartment | EC | gene rule | PMID
GLYO: Glycine oxidase | Glycine + O2 -> Hydrogen peroxide + Iminoglycine | cytosol | 1.4.3.19 | 904335.3.1266.peg | -
DXYTST: Thiazole synthase | 1-deoxy-D-xylulose 5-phosphate + Iminoglycine + Thiocarboxy-[ThiS protein] <-> 2-[(2R,5Z)-2-Carboxy-4-methylthiazol-5(2H)-ylidene]ethyl phosphate + 2 H2O + H+ + [ThiS protein] | cytosol | - | 904335.3.1268.peg | -
GLYO1: Glycine oxidase | Glycine + H2O + O2 -> glyoxylate + Hydrogen peroxide + Ammonium | cytosol | 1.4.3.19, 1.4.3.3 | WP_002456682.1 or SEVCU117_RS05000 | -
THII: tRNA uracil 4-sulfurtransferase | Adenylyl-[ThiS protein] + S-sulfanylcysteine-[IscS protein] + NADPH <-> AMP + HS-[IscS protein] + NADP+ + Thiocarboxy-[ThiS protein] | cytosol | - | 904335.3.1373_15.peg | -
THZPSN: thiazole phosphate synthesis | ATP + L-cysteine + 1-deoxy-D-xylulose 5-phosphate + L-tyrosine -> 4-Hydroxy-benzyl alcohol + 4-Methyl-5-(2-phosphoethyl)-thiazole + L-alanine + AMP + CO2 + H2O + H+ + Diphosphate | cytosol | - | SEVCU117_RS04990 and SEVCU117_RS04985 and (SEVCU117_RS08190 or WP_002438997.1 or EQW00_RS06155) and SEVCU117_RS04995 and unknown genes | -
TMPPP: thiamine-phosphate diphosphorylase | 2-Methyl-4-amino-5-hydroxymethylpyrimidine diphosphate + 4-Methyl-5-(2-phosphoethyl)-thiazole + H+ -> Diphosphate + Thiamin monophosphate | cytosol | 2.5.1.3 | SEVCU117_RS05005 or SEVCU117_RS01370 | -
TMPK: thiamine-phosphate kinase | ATP + Thiamin monophosphate -> ADP + Thiamine diphosphate | cytosol | 2.7.4.16 | EQW00_RS10825 or SEVCU117_RS11205 | -
TMPPP_1: Thiamine-phosphate diphosphorylase | 2-Methyl-4-amino-5-hydroxymethylpyrimidine diphosphate + 4-Methyl-5-[2-(phosphonooxy)ethyl]-1,3-thiazole-2-carboxylate + 2 H+ <-> CO2 + Diphosphate + Thiamin monophosphate | cytosol | - | 904335.3.1265_5.peg or 904335.3.1997_5.peg | -
TMDPK: Thiamin Pyrophosphokinase (Ec 2.7.6.2) | ATP + Thiamin -> AMP + H+ + Thiamine diphosphate | cytosol | 2.7.6.2 | SEVCU117_RS02615 | -
TMN: thiaminase | H2O + Thiamin -> 4-Amino-5-hydroxymethyl-2-methylpyrimidine + 4-Methyl-5-(2-hydroxyethyl)-thiazole + H+ | cytosol | 3.5.99.2 | SEVCU117_RS01385 or (SEVCU117_RS07800 or WP_002475564.1) | -
HMPK1: hydroxymethylpyrimidine kinase (ATP) | 4-Amino-5-hydroxymethyl-2-methylpyrimidine + ATP -> 4-Amino-2-methyl-5-phosphomethylpyrimidine + ADP + H+ | cytosol | 2.7.1.49 | SEVCU117_RS01380 | -
PMPK: phosphomethylpyrimidine kinase | 4-Amino-2-methyl-5-phosphomethylpyrimidine + ATP -> 2-Methyl-4-amino-5-hydroxymethylpyrimidine diphosphate + ADP | cytosol | 2.7.4.7 | 904335.3.1995_18.peg | -
HETZK: hydroxyethylthiazole kinase | 4-Methyl-5-(2-hydroxyethyl)-thiazole + ATP -> 4-Methyl-5-(2-phosphoethyl)-thiazole + ADP + H+ | cytosol | 2.7.1.50 | SEVCU117_RS01375 or thiM | -